A KEGG organism pathway
Organism: Wolbachia endosymbiont of Ostrinia furnacalis (Prokaryotes > Bacteria > Alphaproteobacteria > Wolbachia)
Projected from a reference pathway through KEGG orthologs, so not all of it need apply to this organism.

## Genes
  dnaQ (M1L25_000263): DNA polymerase III subunit epsilon [K02342; EC 2.7.7.7]
  dnaE (M1L25_000893): DNA polymerase III subunit alpha [K02337; EC 2.7.7.7]
  dnaX (M1L25_000191): DNA polymerase III subunit gamma/tau [K02343; EC 2.7.7.7]
  M1L25_000647: DNA polymerase III subunit delta' [K02341; EC 2.7.7.7]
  holA (M1L25_000603): DNA polymerase III subunit delta [K02340; EC 2.7.7.7]
  M1L25_000196: DNA polymerase III subunit beta [K02338; EC 2.7.7.7]
  M1L25_000651: replicative DNA helicase [K02314; EC 5.6.2.3]
  dnaG (M1L25_000593): DNA primase [K02316; EC 2.7.7.101]
  ssb (M1L25_000027): single-stranded DNA-binding protein [K03111]
  rnhA (M1L25_000074): ribonuclease HI [K03469; EC 3.1.26.4]
  rnhA (M1L25_000499): ribonuclease HI [K03469; EC 3.1.26.4]
  M1L25_000161: ribonuclease HII [K03470; EC 3.1.26.4]
  ligA (M1L25_000389): NAD-dependent DNA ligase LigA [K01972; EC 6.5.1.2]

Name of this pathway: DNA replication - Wolbachia endosymbiont of Ostrinia furnacalis
KEGG pathway wex03030
Class: Genetic Information Processing > Replication and repair
